One subsystem of blankName (saracardoso/Metabolic_Models), a genome-scale metabolic model of Homo sapiens: 13 reactions and 10 genes.

reaction | equation | compartment | EC | gene rule | PMID
MAR03522 | 4(R),8-dimethyl-nonanoyl-CoA + FAD -> 4(R),8-dimethyl-trans-2-nonenoyl-CoA + FADH2 | mitochondria | 1.3.8.7, 1.3.8.8 | ACADL or ACADM | 10407780, 9819701, 9469587, 10407780, 9819701, 9469587
MAR03523 | 4(R),8-dimethyl-trans-2-nonenoyl-CoA + H2O -> 3(S)-hydroxy-4(R),8-dimethyl-nonanoyl-CoA | mitochondria | 4.2.1.17 | HADHA and EHHADH and ECHS1 | 10407780, 9819701, 9469587, 10407780, 9819701, 9469587
MAR03524 | 3(S)-hydroxy-4(R),8-dimethyl-nonanoyl-CoA + NAD+ -> 3-oxo-4(R),8-dimethyl-nonanoyl-CoA + H+ + NADH | mitochondria | 1.1.1.35, 1.1.1.211 | HSD17B10 and HADHA and HADH | 10407780, 9819701, 9469587, 10407780, 9819701, 9469587
MAR03525 | 3-oxo-4(R),8-dimethyl-nonanoyl-CoA + CoA -> 2(R),6-dimethyl-heptanoyl-CoA + acetyl-CoA | mitochondria | 2.3.1.16, 1.1.1.211 | HADHA and HADHB and ACAA2 | 10407780, 9819701, 9469587, 10407780, 9819701, 9469587
MAR03526 | 2(R),6-dimethyl-heptanoyl-CoA -> 2(S),6-dimethyl-heptanoyl-CoA | mitochondria | 5.1.99.4 | AMACR | 10407780, 9819701, 9469587, 10407780, 9819701, 9469587
MAR03527 | 2(S),6-dimethyl-heptanoyl-CoA + FAD -> 2,6-dimethyl-trans-2-heptenoyl-CoA + FADH2 | mitochondria | 1.3.8.7, 1.3.8.8 | ACADL or ACADM | 10407780, 9819701, 9469587, 9819701, 9469587, 10407780
MAR03528 | 2,6-dimethyl-trans-2-heptenoyl-CoA + H2O -> 3(S)-hydroxy-2(S),6-dimethyl-heptanoyl-CoA | mitochondria | 4.2.1.17 | HADHA and EHHADH and ECHS1 | 9469587, 10407780, 9819701, 9469587, 10407780, 9819701
MAR03529 | 3(S)-hydroxy-2(S),6-dimethyl-heptanoyl-CoA + NAD+ -> 3-oxo-(2S)-methylisocapryloyl-CoA + H+ + NADH | mitochondria | 1.1.1.35, 1.1.1.211 | HSD17B10 and HADHA and HADH | 10407780, 9819701, 9469587, 10407780, 9819701, 9469587
MAR03530 | 3-oxo-(2S)-methylisocapryloyl-CoA + CoA -> 4-methyl-pentanoyl-CoA + propanoyl-CoA | mitochondria | 2.3.1.16, 1.1.1.211 | HADHA and HADHB and ACAA2 | 10407780, 9819701, 9469587, 10407780, 9819701, 9469587
MAR03531 | 4-methyl-pentanoyl-CoA + FAD -> 4-methyl-trans-2-pentenoyl-CoA + FADH2 | mitochondria | 1.3.8.7, 1.3.8.8 | ACADL or ACADM | 9469587, 9819701, 9819701, 10407780, 10407780, 9469587
MAR03532 | 4-methyl-trans-2-pentenoyl-CoA + H2O -> 3(S)-hydroxy-4-methyl-pentanoyl-CoA | mitochondria | 4.2.1.17 | HADHA and EHHADH and ECHS1 | 10407780, 9819701, 9469587, 10407780, 9819701, 9469587
MAR03533 | 3(S)-hydroxy-4-methyl-pentanoyl-CoA + NAD+ -> 3-oxo-4-methyl-pentanoyl-CoA + H+ + NADH | mitochondria | 1.1.1.35, 1.1.1.211 | HSD17B10 and HADHA and HADH | 10407780, 9819701, 9469587, 10407780, 9819701, 9469587
MAR03534 | 3-oxo-4-methyl-pentanoyl-CoA + CoA -> acetyl-CoA + isobutyryl-CoA | mitochondria | 2.3.1.16, 1.1.1.211 | HADHA and HADHB and ACAA2 | 10407780, 9819701, 9469587, 10407780, 9819701, 9469587

Genes: ACADL, ACADM, HADHA, EHHADH, ECHS1, HSD17B10, HADH, HADHB, ACAA2, AMACR

Subsystem: Beta oxidation of branched-chain fatty acids (mitochondrial)